A KEGG organism pathway
Organism: Rhodococcus sp. WMMA185 (Prokaryotes > Bacteria > Actinomycetota > Rhodococcus)
Derived from the reference map by orthology, which does not show that the pathway is active here.

Reactions:
L-Asparagine => L-Aspartate. L-Asparagine + H2O <=> L-Aspartate + Ammonia (R00485, EC 3.5.1.1). Catalysed by L-asparaginase: BFN03_14925.
3-Cyano-L-alanine => gamma-Glutamyl-beta-cyanoalanine. 3-Cyano-L-alanine + L-Glutamate <=> gamma-Glutamyl-beta-cyanoalanine + H2O (R03970, EC 2.3.2.2). Catalysed by gamma-glutamyltranspeptidase / glutathione hydrolase: BFN03_15835.
3-Aminopropiononitrile => gamma-Glutamyl-beta-aminopropiononitrile. 3-Aminopropiononitrile + L-Glutamate <=> gamma-Glutamyl-beta-aminopropiononitrile + H2O (R03971, EC 2.3.2.2). Catalysed by gamma-glutamyltranspeptidase / glutathione hydrolase: BFN03_15835.
Dhurrin => (S)-4-Hydroxymandelonitrile. Dhurrin + H2O <=> (S)-4-Hydroxymandelonitrile + beta-D-Glucose (R10035, EC 3.2.1.21). Catalysed by beta-glucosidase: BFN03_12495; beta-glucosidase: BFN03_15560.
Glycine <=> L-Serine. 5,10-Methylenetetrahydrofolate + Glycine + H2O <=> Tetrahydrofolate + L-Serine (R00945, EC 2.1.2.1). Catalysed by glycine hydroxymethyltransferase: BFN03_02190.
Prunasin => Mandelonitrile. Prunasin + H2O <=> Mandelonitrile + D-Glucose (R02558, EC 3.2.1.21). Catalysed by beta-glucosidase: BFN03_12495; beta-glucosidase: BFN03_15560.
Amygdalin => Prunasin. Prunasin + D-Glucose <=> Amygdalin + H2O (R02985, EC 3.2.1.21). Catalysed by beta-glucosidase: BFN03_12495; beta-glucosidase: BFN03_15560.
Lotaustralin => (2R)-2-Hydroxy-2-methylbutanenitrile. Lotaustralin + H2O <=> (2R)-2-Hydroxy-2-methylbutanenitrile + beta-D-Glucose (R10039, EC 3.2.1.21). Catalysed by beta-glucosidase: BFN03_12495; beta-glucosidase: BFN03_15560.
Linamarin => Acetone cyanohydrin. Linamarin + H2O <=> Acetone cyanohydrin + beta-D-Glucose (R10040, EC 3.2.1.21). Catalysed by beta-glucosidase: BFN03_12495; beta-glucosidase: BFN03_15560.

The pathway described above: Cyanoamino acid metabolism - Rhodococcus sp. WMMA185
KEGG pathway rhw00460
Class: Metabolism > Metabolism of other amino acids
